bin51.fa_assembly.RAST.mdl (vicru93/Community-scale-metabolic-modelling-in-AD): Porphyrin and chlorophyll metabolism
Organism: an organism or community that the file does not name
32 reactions and 61 genes.
The model file names no subsystems; reactions are grouped by the subsystem or pathway that their identifiers have in BiGG, VMH, KEGG or MetaCyc, so a group may be only a fragment of its pathway.

1. Hydroxymethylbilane hydro-lyase(cyclizing) (rxn02264_c0), EC 4.2.1.75
   Hydroxymethylbilane ⇌ H2O + UroporphyrinogenIII  (cytosol)
   Genes: bin51.fa_assembly.RAST.CDS.3746 and bin51.fa_assembly.RAST.CDS.524_mRNA and bin51.fa_assembly.RAST.CDS.524 and bin51.fa_assembly.RAST.CDS.3746_mRNA

2. ATP:cob(I)yrinic acid-a,c-diamide Cobeta-adenosyltransferase (rxn03535_c0), EC 2.5.1.17
   ATP + H+ + Cob(I)yrinate diamide → Triphosphate + Adenosyl cobyrinate diamide  (cytosol)
   Genes: bin51.fa_assembly.RAST.CDS.3621_mRNA and bin51.fa_assembly.RAST.CDS.3621

3. [c0] (rxn42230_c0), EC 2.5.1.17
   2 ATP + Reduced-Flavoproteins + 2 Cbi(II) ⇌ 3 H+ + 2 Triphosphate + 2 Adenosyl cobinamide + Oxidized-Flavoproteins  (cytosol)
   Genes: bin51.fa_assembly.RAST.CDS.3621_mRNA and bin51.fa_assembly.RAST.CDS.3621

4. ATP:cob(I)alamin Co-beta-adenosyltransferase (rxn01084_c0), EC 2.5.1.17
   ATP + Cbl ⇌ Calomide + Triphosphate  (cytosol)
   Genes: bin51.fa_assembly.RAST.CDS.3621_mRNA and bin51.fa_assembly.RAST.CDS.3621

5. Adenosylcobalamin 5'-phosphate synthase (rxn03538_c0), EC 2.7.8.26
   alpha-Ribazole + Adenosylcobinamide-GDP ⇌ H+ + GMP + Calomide  (cytosol)
   Genes: bin51.fa_assembly.RAST.CDS.1884_mRNA and bin51.fa_assembly.RAST.CDS.1884

6. adenosylcobinamide amidohydrolase (rxn03541_c0), EC 3.5.1.90
   1-Aminopropan-2-ol + Adenosylcobyric acid ⇌ H2O + Adenosyl cobinamide  (cytosol)
   Genes: bin51.fa_assembly.RAST.CDS.2960 and bin51.fa_assembly.RAST.CDS.2960_mRNA

7. Adenosyl cobinamide kinase (rxn03536_c0), EC 2.7.1.156
   ATP + Adenosyl cobinamide → ADP + H+ + Adenosyl cobinamide phosphate  (cytosol)

8. Adenosyl cobinamide phosphate guanyltransferase (rxn03537_c0), EC 2.7.7.62
   GTP + Adenosyl cobinamide phosphate → PPi + H+ + Adenosylcobinamide-GDP  (cytosol)

9. adenosylcobyric acid synthase (glutamine-hydrolysing) (rxn03540_c0), EC 6.3.5.10
   4 H2O + 4 ATP + 4 L-Glutamine + Adenosyl cobyrinate diamide → 4 ADP + 4 Phosphate + 4 L-Glutamate + 4 H+ + Adenosylcobyric acid  (cytosol)
   Genes: bin51.fa_assembly.RAST.CDS.954 and bin51.fa_assembly.RAST.CDS.954_mRNA

10. adenosylcobyric acid:(R)-1-aminopropan-2-yl phosphate ligase (rxn04384_c0), EC 6.3.1.10
   ATP + (R)-1-Aminopropan-2-yl phosphate + Adenosylcobyric acid → ADP + Phosphate + H+ + Adenosyl cobinamide phosphate  (cytosol)
   Genes: bin51.fa_assembly.RAST.CDS.42 and bin51.fa_assembly.RAST.CDS.1881_mRNA and bin51.fa_assembly.RAST.CDS.42_mRNA and bin51.fa_assembly.RAST.CDS.1881

11. adenosylcobyric acid:(R)-1-aminopropan-2-ol ligase (ADP-forming) (rxn05054_c0), EC 6.3.1.10
   ATP + 1-Aminopropan-2-ol + Adenosylcobyric acid → ADP + Phosphate + H+ + Adenosyl cobinamide  (cytosol)
   Genes: bin51.fa_assembly.RAST.CDS.42 and bin51.fa_assembly.RAST.CDS.1881_mRNA and bin51.fa_assembly.RAST.CDS.42_mRNA and bin51.fa_assembly.RAST.CDS.1881

12. 5-aminolevulinate hydro-lyase (adding 5-aminolevulinate and cyclizing; porphobilinogen-forming) (rxn00029_c0), EC 4.2.1.24
   2 5-Aminolevulinate → 2 H2O + H+ + Porphobilinogen  (cytosol)
   Genes: bin51.fa_assembly.RAST.CDS.1830 and bin51.fa_assembly.RAST.CDS.1830_mRNA

13. S-Adenosyl-L-methionine:uroporphyrin-III C-methyltransferase (rxn02774_c0), EC 1.3.1.76
   NAD + Precorrin 2 ⇌ NADH + 2 H+ + Sirohydrochlorin  (cytosol)
   Genes: bin51.fa_assembly.RAST.CDS.1832

14. sirohydrochlorin cobalt-lyase (rxn04045_c0), EC 4.99.1.3
   Co2+ + Sirohydrochlorin ⇌ 2 H+ + Cobalt-precorrin 2  (cytosol)
   Genes: bin51.fa_assembly.RAST.CDS.2092 and bin51.fa_assembly.RAST.CDS.2092_mRNA

15. S-adenosyl-L-methionine:cobalt-factor-II C20-methyltransferase (rxn14270_c0), EC 2.1.1.151
   S-Adenosyl-L-methionine + Cobalt-precorrin 2 ⇌ S-Adenosyl-homocysteine + H+ + Cobalt-factor III  (cytosol)
   Genes: bin51.fa_assembly.RAST.CDS.2550_mRNA and bin51.fa_assembly.RAST.CDS.2550

16. cobalt-precorrin-4 methyltransferase (rxn04048_c0), EC 2.1.1.133
   S-Adenosyl-L-methionine + Cobalt-precorrin 4 ⇌ S-Adenosyl-homocysteine + H+ + Cobalt-precorrin 5  (cytosol)
   Genes: bin51.fa_assembly.RAST.CDS.2549 and bin51.fa_assembly.RAST.CDS.2549_mRNA

17. S-adenosyl-L-methionine:cobalt-precorrin-5B (C1)-methyltransferase (rxn07587_c0), EC 2.1.1.195
   S-Adenosyl-L-methionine + Cobalt-precorrin 5B ⇌ S-Adenosyl-homocysteine + H+ + Cobalt-precorrin 6  (cytosol)
   Genes: bin51.fa_assembly.RAST.CDS.3072_mRNA and bin51.fa_assembly.RAST.CDS.3072

18. precorrin-3B C17-methyltransferase (rxn04047_c0), EC 2.1.1.131
   S-Adenosyl-L-methionine + Cobalt-precorrin 3 ⇌ S-Adenosyl-homocysteine + Cobalt-precorrin 4  (cytosol)
   Genes: bin51.fa_assembly.RAST.CDS.2546 and bin51.fa_assembly.RAST.CDS.2546_mRNA

19. rxn07588 (rxn07588_c0), EC 2.1.1.-, 2.1.1.132
   S-Adenosyl-L-methionine + Cobalt-precorrin 6B ⇌ S-Adenosyl-homocysteine + H+ + Cobalt-precorrin 7  (cytosol)
   Genes: bin51.fa_assembly.RAST.CDS.2807_mRNA and bin51.fa_assembly.RAST.CDS.2807

20. S-adenosyl-L-methionine:precorrin-7 C15-methyltransferase (C-12-decarboxylating) (rxn07589_c0), EC 2.1.1.196
   S-Adenosyl-L-methionine + Cobalt-precorrin 7 → CO2 + S-Adenosyl-homocysteine + Cobalt-precorrin 8  (cytosol)
   Genes: bin51.fa_assembly.RAST.CDS.3073_mRNA and bin51.fa_assembly.RAST.CDS.3073

21. precorrin-8X methylmutase (rxn04052_c0), EC 5.4.99.60, 5.4.1.2
   2 H+ + Cobalt-precorrin 8 ⇌ Cobyrinate  (cytosol)
   Genes: bin51.fa_assembly.RAST.CDS.2545 and bin51.fa_assembly.RAST.CDS.2545_mRNA

22. cobyrinate:L-glutamine amido-ligase (ADP-forming) (rxn06979_c0), EC 6.3.5.11
   2 H2O + 2 ATP + 2 L-Glutamine + Cobyrinate → 2 ADP + 2 Phosphate + 2 L-Glutamate + 2 H+ + Cob(II)yrinate diamide  (cytosol)
   Genes: bin51.fa_assembly.RAST.CDS.2098_mRNA and bin51.fa_assembly.RAST.CDS.3517_mRNA and bin51.fa_assembly.RAST.CDS.3517 and bin51.fa_assembly.RAST.CDS.2098

23. hydrogenobyrinic-acid-a,c-diamide:cobalt cobalt-ligase (ADP-forming) (rxn03542_c0), EC 6.6.1.2
   H2O + ATP + Co2+ + Hydrogenobyrinate diamide ⇌ ADP + Phosphate + 5 H+ + Cob(II)yrinate diamide  (cytosol)
   Genes: (bin51.fa_assembly.RAST.CDS.4105 and bin51.fa_assembly.RAST.CDS.1779 and bin51.fa_assembly.RAST.CDS.4105_mRNA and bin51.fa_assembly.RAST.CDS.1779_mRNA) or (bin51.fa_assembly.RAST.CDS.821_mRNA and bin51.fa_assembly.RAST.CDS.821 and bin51.fa_assembly.RAST.CDS.1445_mRNA and bin51.fa_assembly.RAST.CDS.1448 and bin51.fa_assembly.RAST.CDS.1445 and bin51.fa_assembly.RAST.CDS.1448_mRNA)

24. S-adenosyl-L-methionine:cobalt-precorrin-7 C5-methyltransferase (rxn39860_c0), EC 2.1.1.289
   S-Adenosyl-L-methionine + Cobalt-precorrin 7 → S-Adenosyl-homocysteine + H+ + Cobalt-precorrin 8  (cytosol)
   Genes: bin51.fa_assembly.RAST.CDS.3073_mRNA and bin51.fa_assembly.RAST.CDS.3073

25. cobalt-precorrin 5A acylhydrolase (rxn07586_c0), EC 3.7.1.12
   H2O + Cobalt-precorrin 5 ⇌ Acetaldehyde + Cobalt-precorrin 5B  (cytosol)
   Genes: bin51.fa_assembly.RAST.CDS.2548 and bin51.fa_assembly.RAST.CDS.2548_mRNA

26. S-Adenosyl-L-methionine:uroporphyrin-III C-methyltransferase (rxn02056_c0), EC 4.99.1.4
   2 H+ + Siroheme ⇌ Sirohydrochlorin + Fe2+  (cytosol)
   Genes: bin51.fa_assembly.RAST.CDS.1832

27. Fe(II):oxygen oxidoreductase (rxn00056_c0), EC 1.16.3.1
   O2 + 4 H+ + 4 Fe2+ → 2 H2O + 4 fe3  (cytosol)
   Genes: bin51.fa_assembly.RAST.CDS.1109_mRNA and bin51.fa_assembly.RAST.CDS.1109

28. L-threonine-O-3-phosphate carboxy-lyase (rxn04385_c0), EC 4.1.1.81
   H+ + L-Threonine phosphate → CO2 + (R)-1-Aminopropan-2-yl phosphate  (cytosol)
   Genes: bin51.fa_assembly.RAST.CDS.4121_mRNA and bin51.fa_assembly.RAST.CDS.1880 and bin51.fa_assembly.RAST.CDS.1880_mRNA and bin51.fa_assembly.RAST.CDS.4121

29. (S)-4-Amino-5-oxopentanoate 4,5-aminomutase (rxn01629_c0), EC 5.4.3.8
   5-Aminolevulinate ⇌ L-Glutamate1-semialdehyde  (cytosol)
   Genes: bin51.fa_assembly.RAST.CDS.1829 and bin51.fa_assembly.RAST.CDS.1829_mRNA

30. ATP:cobinamide Cobeta-adenosyltransferase (rxn05029_c0), EC 2.5.1.17
   ATP + H+ + Cobinamide → Triphosphate + Adenosyl cobinamide  (cytosol)
   Genes: bin51.fa_assembly.RAST.CDS.3621_mRNA and bin51.fa_assembly.RAST.CDS.3621

31. Nicotinate-nucleotide:dimethylbenzimidazole phospho-D-ribosyltransferase (rxn02897_c0), EC 2.4.2.21
   Nicotinate ribonucleotide + Dimethylbenzimidazole ⇌ H+ + Niacin + alpha-Ribazole 5'-phosphate  (cytosol)
   Genes: bin51.fa_assembly.RAST.CDS.2191 and bin51.fa_assembly.RAST.CDS.2191_mRNA

32. alpha-ribazole 5-phosphate phosphatase (rxn03150_c0), EC 3.1.3.73
   H2O + alpha-Ribazole 5'-phosphate → Phosphate + alpha-Ribazole  (cytosol)

Genes: bin51.fa_assembly.RAST.CDS.2549, bin51.fa_assembly.RAST.CDS.2549_mRNA, bin51.fa_assembly.RAST.CDS.42, bin51.fa_assembly.RAST.CDS.1881_mRNA, bin51.fa_assembly.RAST.CDS.42_mRNA, bin51.fa_assembly.RAST.CDS.1881, bin51.fa_assembly.RAST.CDS.3746, bin51.fa_assembly.RAST.CDS.524_mRNA, bin51.fa_assembly.RAST.CDS.524, bin51.fa_assembly.RAST.CDS.3746_mRNA, bin51.fa_assembly.RAST.CDS.3621_mRNA, bin51.fa_assembly.RAST.CDS.3621, bin51.fa_assembly.RAST.CDS.1830, bin51.fa_assembly.RAST.CDS.1830_mRNA, bin51.fa_assembly.RAST.CDS.1832, bin51.fa_assembly.RAST.CDS.4121_mRNA, bin51.fa_assembly.RAST.CDS.1880, bin51.fa_assembly.RAST.CDS.1880_mRNA, bin51.fa_assembly.RAST.CDS.4121, bin51.fa_assembly.RAST.CDS.1829, bin51.fa_assembly.RAST.CDS.1829_mRNA, bin51.fa_assembly.RAST.CDS.954, bin51.fa_assembly.RAST.CDS.954_mRNA, bin51.fa_assembly.RAST.CDS.2545, bin51.fa_assembly.RAST.CDS.2545_mRNA, bin51.fa_assembly.RAST.CDS.2548, bin51.fa_assembly.RAST.CDS.2548_mRNA, bin51.fa_assembly.RAST.CDS.2092, bin51.fa_assembly.RAST.CDS.2092_mRNA, bin51.fa_assembly.RAST.CDS.3072_mRNA, bin51.fa_assembly.RAST.CDS.3072, bin51.fa_assembly.RAST.CDS.1884_mRNA, bin51.fa_assembly.RAST.CDS.1884, bin51.fa_assembly.RAST.CDS.2960, bin51.fa_assembly.RAST.CDS.2960_mRNA, bin51.fa_assembly.RAST.CDS.2098_mRNA, bin51.fa_assembly.RAST.CDS.3517_mRNA, bin51.fa_assembly.RAST.CDS.3517, bin51.fa_assembly.RAST.CDS.2098, bin51.fa_assembly.RAST.CDS.1109_mRNA, bin51.fa_assembly.RAST.CDS.1109, bin51.fa_assembly.RAST.CDS.2191, bin51.fa_assembly.RAST.CDS.2191_mRNA, bin51.fa_assembly.RAST.CDS.2546, bin51.fa_assembly.RAST.CDS.2546_mRNA, bin51.fa_assembly.RAST.CDS.3073_mRNA, bin51.fa_assembly.RAST.CDS.3073, bin51.fa_assembly.RAST.CDS.2807_mRNA, bin51.fa_assembly.RAST.CDS.2807, bin51.fa_assembly.RAST.CDS.4105, bin51.fa_assembly.RAST.CDS.1779, bin51.fa_assembly.RAST.CDS.4105_mRNA, bin51.fa_assembly.RAST.CDS.1779_mRNA, bin51.fa_assembly.RAST.CDS.821_mRNA, bin51.fa_assembly.RAST.CDS.821, bin51.fa_assembly.RAST.CDS.1445_mRNA, bin51.fa_assembly.RAST.CDS.1448, bin51.fa_assembly.RAST.CDS.1445, bin51.fa_assembly.RAST.CDS.1448_mRNA, bin51.fa_assembly.RAST.CDS.2550_mRNA, bin51.fa_assembly.RAST.CDS.2550